KBase model GCF_000525635.1: Benzoate degradation
Organism: Kutzneria viridogrisea DSM 43870
6 reactions and 15 genes.
The model file names no subsystems; reactions are grouped by the subsystem or pathway that their identifiers have in BiGG, VMH, KEGG or MetaCyc, so a group may be only a fragment of its pathway.

1. (S)-3-Hydroxybutanoyl-CoA:NADP+ oxidoreductase, EC 1.1.1.157
   NADP + (S)-3-Hydroxybutyryl-CoA <-> NADPH + H+ + Acetoacetyl-CoA  (cytosol)
   Genes: KALB_RS18810 and KALB_RS17585 and KALB_RS32200 and KALB_RS37180
   KEGG R01976

2. Protocatechuate:oxygen 3,4-oxidoreductase (decyclizing), EC 1.13.11.3
   O2 + Protocatechuate -> 2 H+ + 3-Carboxy-cis,cis-muconate  (cytosol)
   Genes: KALB_RS10895 or (KALB_RS10900 and KALB_RS30520)
   KEGG R01631

3. 2-Carboxy-2,5-dihydro-5-oxofuran-2-acetate lyase (decyclizing), EC 5.5.1.2
   4-Carboxymuconolactone <-> H+ + 3-Carboxy-cis,cis-muconate  (cytosol)
   Genes: KALB_RS11145
   KEGG R03307

4. 4-Carboxymuconolactone carboxy-lyase, EC 4.1.1.44
   H+ + 4-Carboxymuconolactone -> CO2 + 3-oxoadipate-enol-lactone  (cytosol)
   Genes: KALB_RS29085 and KALB_RS10890
   KEGG R03470

5. 4-Carboxymethylbut-3-en-4-olide enol-lactonohydrolase, EC 3.1.1.24
   H2O + 3-oxoadipate-enol-lactone -> H+ + 3-Oxoadipate  (cytosol)
   Genes: KALB_RS11490 and KALB_RS02190 and KALB_RS22860 and KALB_RS04955
   KEGG R02991

6. 4-oxalocrotonate tautomerase, EC 5.3.2.-, 5.3.2.6
   2-Hydroxymuconate -> 4-Oxalocrotonate  (cytosol)
   Genes: KALB_RS39770
   KEGG R03966